Selenocompound metabolism in Bacteroides fragilis YCH46
Subsystem of 295405.11 (emmamglass/PATHGENN), a genome-scale metabolic model of Bacteroides fragilis YCH46. It holds 6 reactions and 28 genes.
The model file names no subsystems; reactions are grouped by the subsystem or pathway that their identifiers have in BiGG, VMH, KEGG or MetaCyc, so a group may be only a fragment of its pathway.
Gene identifiers with a prefix, such as arp:NIES39_L06080, appear to be sequence matches in KEGG and can belong to other species.

reaction | equation | compartment | EC | gene rule | PMID
Hydrogen selenide:NADP+ oxidoreductase | Selenite + 3 NADPH + 4 H+ ⇌ Selenide + 3 H2O + 3 NADP | cytosol | 1.8.1.-, 1.8.1.9 | arp:NIES39_L06080 or tfa:BW733_11380 or tnr:Thena_0898 or bfr:BF1035 or mxe:MYXE_28560 or riv:Riv7116_3851 or msm:MSMEG_3138 or myn:MyAD_13165 or bprs:CK3_07190 or mthn:4412656_02447 or mgro:FZ046_18450 | -
Selenide,Water Dikinase | H2O + ATP + Selenide ⇌ Selenophosphate + Phosphate + AMP + H+ | cytosol | 2.7.9.3 | bmed:GYM46_14115 | -
methaneselenol:NADP+ oxidoreductase | Methylselenic acid + 2 NADPH + 3 H+ ⇌ Methaneselenol + 2 H2O + 2 NADP | cytosol | 1.8.1.9 | arp:NIES39_L06080 or tfa:BW733_11380 or tnr:Thena_0898 or bfr:BF1035 or mxe:MYXE_28560 or riv:Riv7116_3851 or msm:MSMEG_3138 or myn:MyAD_13165 or bprs:CK3_07190 or mthn:4412656_02447 or mgro:FZ046_18450 | -
Selenocystathionine L-homocysteine-lyase (deaminating) | Selenocystathionine + H2O ⇌ NH3 + Pyruvate + Selenohomocysteine | cytosol | 4.4.1.8 | bfr:BF0990 or bfr:BF2081 | -
5-methyltetrahydropteroyltri-L-glutamate:L-selenohomocysteine Se-methyltransferase | 5-Methyltetrahydropteroyltri-L-glutamate + Selenohomocysteine ⇌ Tetrahydropteroyltri-L-glutamate + Selenomethionine | cytosol | 2.1.1.13, 2.1.1.14 | parc:CI960_12965 or daa:AKL17_2636 or glo:Glov_2133 or bfr:BF3199 or bfs:BF9343_2611 or dtu:Dtur_0729 | -
ATP:selenate adenylyltransferase | Selenate + ATP ⇌ PPi + Adenylylselenate | cytosol | 2.7.7.4 | alus:STSP2_00020 or bfr:BF1669 or bbt:BBta_6984 or fte:Fluta_3921 or taz:TREAZ_1731 or aol:S58_11700 or bfr:BF1668 or fer:FNB15_04195 | -